Biotin metabolism in [Ruminococcus] sp. CAG:60 / Blautia sp. 2789STDY5608836 (metagenomic species pangenome msp_0244)
Subsystem of Gut microbiome atlas model msp_0244, a genome-scale metabolic model of [Ruminococcus] sp. CAG:60 / Blautia sp. 2789STDY5608836 (metagenomic species pangenome msp_0244). It holds 4 reactions.
The model file names no subsystems; reactions are grouped by the subsystem or pathway that their identifiers have in BiGG, VMH, KEGG or MetaCyc, so a group may be only a fragment of its pathway.

1. Biotin:CoA ligase (AMP-forming), EC 6.2.1.11, 6.3.4.9, 6.3.4.10, 6.3.4.11, 6.3.4.15
   PPi + Biotinyl-5-AMP => ATP + H+ + BIOT  (cytosol)

2. 7,8-Diaminononanoate:carbon-dioxide cyclo-ligase, EC 6.3.3.3
   ATP + CO2 + 7-8-Diaminononanoate => ADP + Phosphate + 3 H+ + Dethiobiotin  (cytosol)

3. 6-Carboxyhexanoyl-CoA:L-alanine C-carboxyhexanoyltransferase, EC 2.3.1.47
   L-Alanine + H+ + Pimeloyl-CoA => CoA + CO2 + 8-Amino-7-oxononanoate  (cytosol)

4. Biotinyl-5'-AMP:apo-[carboxylase] ligase (AMP-forming), EC 6.3.4.9, 6.3.4.10, 6.3.4.11, 6.3.4.15
   Biotinyl-5-AMP + Apo-[carboxylase] => AMP + Holo-[carboxylase]  (cytosol)